Sphingolipid metabolism in Streptococcus mutans NLML1
Subsystem of AGORA2 Streptococcus mutans NLML1, a genome-scale metabolic model of Streptococcus mutans NLML1, version 2.01. It holds 3 reactions and 1 gene.

- N-Acetyl-D-galactosaminyl-1,4-beta-N-acetylneuraminyl-2,3-alpha-D- galactosyl-1,4-beta-D-glucosylceramide + H2O <=> N-acetylneuraminate + GA2 in the cytosol. N-Acetyl-D-galactosaminyl-(N-acetylneuraminyl)-D-galactosyl-D-glucosylceramide Hydrolase, encoded by SMU89_RS07935.
- beta-D-Galactosyl-1,4-beta-D-glucosylceramide + N-acetylneuraminate <=> alpha-N-acetylneuraminosyl-(2->3)-beta-D-galactosyl-(1->4)-beta-D-glucosylceramide(1-) + H2O in the cytosol. (N-Acetylneuraminyl)-D-galactosyl-D-glucosylceramide hydrolase, encoded by SMU89_RS07935.
- N-acetylneuraminosyl-D-galactosyl-N-acetyl-D-galactosaminyl-(N-acetylneuraminosyl)-D-galactosyl-D-glucosylceramide dianion + H2O => N-acetylneuraminate + ganglioside GM1 in the cytosol. Sialidase, Cytosol (Neu2), encoded by SMU89_RS07935.